A KEGG organism pathway
Organism: Roseateles sp. L2-2 (Prokaryotes > Bacteria > Betaproteobacteria > Roseateles)
The steps and any description are KEGG's general ones. This genome's genes are matched to them by orthology.
Only part of this genome's gene assignments is listed here. (part 4 of 4)

Further reactions:
  Sinapyl alcohol <=> Syringyl lignin (R03919, EC 1.11.1.21). Catalysed by catalase-peroxidase: katG.
  Itaconate <=> Itaconyl-CoA. ATP + Itaconate + CoA <=> ADP + Orthophosphate + Itaconyl-CoA (R02404, EC 6.2.1.5). Catalysed by succinyl-CoA synthetase alpha subunit: sucD; succinyl-CoA synthetase beta subunit: sucC.
  GDP <=> GTP. GTP + Pyruvate <=> GDP + Phosphoenolpyruvate (R00430, EC 2.7.1.40). Catalysed by pyruvate kinase: pyk.
  Xanthosine 5'-phosphate <=> Xanthosine. Xanthosine 5'-phosphate + H2O <=> Xanthosine + Orthophosphate (R02719, EC 3.1.3.5). Catalysed by 5'/3'-nucleotidase: surE.
  dGTP <=> dGMP. dGTP + H2O <=> dGMP + Diphosphate (R01855, EC 3.6.1.-). Catalysed by XTP/dITP diphosphohydrolase: rdgB (ACQZ13_10510).
  Deoxyguanosine <=> dGMP. dGMP + H2O <=> Deoxyguanosine + Orthophosphate (R01968, EC 3.1.3.5). Catalysed by 5'/3'-nucleotidase: surE.
  Tetrahydrofolate <=> 10-Formyltetrahydrofolate. 10-Formyltetrahydrofolate + H2O <=> Formate + Tetrahydrofolate (R00944, EC 3.5.1.10). Catalysed by formyltetrahydrofolate deformylase: purU (ACQZ13_22900).
  Tetrahydrofolate <=> 10-Formyltetrahydrofolate. L-Methionyl-tRNA + 10-Formyltetrahydrofolate <=> Tetrahydrofolate + N-Formylmethionyl-tRNA (R03940, EC 2.1.2.9). Catalysed by methionyl-tRNA formyltransferase: fmt (ACQZ13_03535).
  Tetrahydrofolate <=> 5,10-Methenyltetrahydrofolate. 5'-Phosphoribosylglycinamide + 5,10-Methenyltetrahydrofolate + H2O <=> 5'-Phosphoribosyl-N-formylglycinamide + Tetrahydrofolate (R04326, EC 2.1.2.2). Catalysed by phosphoribosylglycinamide formyltransferase 1: purN.
  dATP <=> dADP. dATP + Pyruvate <=> dADP + Phosphoenolpyruvate (R01138, EC 2.7.1.40). Catalysed by pyruvate kinase: pyk.
  dAMP <=> Deoxyadenosine. dAMP + H2O <=> Deoxyadenosine + Orthophosphate (R02088, EC 3.1.3.5). Catalysed by 5'/3'-nucleotidase: surE.
  Cob(I)yrinate a,c diamide <=> Adenosyl cobyrinate a,c diamide. Cob(I)yrinate a,c diamide + ATP <=> Adenosyl cobyrinate a,c diamide + Triphosphate (R05220, EC 2.5.1.17). Catalysed by cob(I)alamin adenosyltransferase: cobO.
  Dimethylallyl diphosphate <=> tRNA containing 6-isopentenyladenosine. Dimethylallyl diphosphate + tRNA adenine <=> Diphosphate + tRNA containing 6-isopentenyladenosine (R01122, EC 2.5.1.75). Catalysed by tRNA dimethylallyltransferase: miaA (ACQZ13_18690).
  3-Methyl-2-oxobutanoic acid <=> L-Valine. L-Valine + Pyruvate <=> 3-Methyl-2-oxobutanoic acid + L-Alanine (R01215, EC 2.6.1.66). Catalysed by alanine-synthesizing transaminase: ACQZ13_19005.
  D-Fructose 1-phosphate <=> Glycerone phosphate. D-Fructose 1-phosphate <=> Glycerone phosphate + D-Glyceraldehyde (R02568, EC 4.1.2.13). Catalysed by fructose-bisphosphate aldolase, class II: fba.
  beta-D-Glucose <=> beta-D-Glucose 6-phosphate. ATP + beta-D-Glucose <=> ADP + beta-D-Glucose 6-phosphate (R01600, EC 2.7.1.2). Catalysed by glucokinase: ACQZ13_20640.
  CMP <=> Cytidine. CMP + H2O <=> Cytidine + Orthophosphate (R00511, EC 3.1.3.5). Catalysed by 5'/3'-nucleotidase: surE.
  Cytidine <=> Uridine. Cytidine + H2O <=> Uridine + Ammonia (R01878, EC 3.5.4.5). Catalysed by cytidine deaminase: cdd (ACQZ13_19470).
  Uracil <=> Pseudouridine 5'-phosphate. Uracil + D-Ribose 5-phosphate <=> Pseudouridine 5'-phosphate + H2O (R01055, EC 4.2.1.70). Catalysed by pseudouridylate synthase: ACQZ13_02975.
  CMP <=> Cytidine. ATP + Cytidine <=> ADP + CMP (R00513, EC 2.7.1.48). Catalysed by uridine kinase: udk (ACQZ13_15315).
  CMP <=> Cytidine. UTP + Cytidine <=> UDP + CMP (R00516). Catalysed by uridine kinase: udk.
  CMP <=> Cytidine. GTP + Cytidine <=> GDP + CMP (R00517, EC 2.7.1.48). Catalysed by uridine kinase: udk.
  CMP <=> Cytidine. dATP + Cytidine <=> dADP + CMP (R01548). Catalysed by uridine kinase: udk.
  CMP <=> Cytidine. dGTP + Cytidine <=> dGDP + CMP (R02091). Catalysed by uridine kinase: udk.
  CMP <=> Cytidine. dCTP + Cytidine <=> dCDP + CMP (R02371). Catalysed by uridine kinase: udk.
  CMP <=> Cytidine. dUTP + Cytidine <=> dUDP + CMP (R02372). Catalysed by uridine kinase: udk.
  dUDP <=> dUMP. ATP + dUMP <=> ADP + dUDP (R02098, EC 2.7.4.9). Catalysed by dTMP kinase: tmk.
  L-Serine <=> 5,10-Methylenetetrahydromethanopterin. L-Serine + 5,6,7,8-Tetrahydromethanopterin <=> 5,10-Methylenetetrahydromethanopterin + Glycine + H2O (R09099, EC 2.1.2.1). Catalysed by glycine hydroxymethyltransferase: glyA.
  Chitosan <=> D-Glucosaminide. Chitosan + H2O <=> D-Glucosaminide + Chitosan (R02833, EC 3.2.1.132). Catalysed by chitosanase: ACQZ13_17730.
  Chitobiose <=> N-Acetyl-D-glucosamine. Chitobiose + H2O <=> 2 N-Acetyl-D-glucosamine (R00022, EC 3.2.1.52). Catalysed by beta-N-acetylhexosaminidase: nagZ (ACQZ13_03130), nagZ (ACQZ13_24830).
  Uroporphyrinogen I <=> Coproporphyrinogen I. Uroporphyrinogen I <=> Coproporphyrinogen I + 4 CO2 (R04972, EC 4.1.1.37). Catalysed by uroporphyrinogen decarboxylase: hemE.
  Heme <=> Heme O. Heme + H2O + trans,trans-Farnesyl diphosphate <=> Heme O + Diphosphate (R07411, EC 2.5.1.141). Catalysed by heme o synthase: cyoE (ACQZ13_25200).
  Hydroxyproline <=> L-1-Pyrroline-3-hydroxy-5-carboxylate. Hydroxyproline + NAD+ <=> L-1-Pyrroline-3-hydroxy-5-carboxylate + NADH + H+ (R03291, EC 1.5.1.2). Catalysed by pyrroline-5-carboxylate reductase: proC.
  Hydroxyproline <=> L-1-Pyrroline-3-hydroxy-5-carboxylate. Hydroxyproline + NADP+ <=> L-1-Pyrroline-3-hydroxy-5-carboxylate + NADPH + H+ (R03293, EC 1.5.1.2). Catalysed by pyrroline-5-carboxylate reductase: proC.
  UMP <=> Uridine. UMP + H2O <=> Uridine + Orthophosphate (R00963, EC 3.1.3.5). Catalysed by 5'/3'-nucleotidase: surE.
  UMP <=> Uracil. UMP + Diphosphate <=> Uracil + 5-Phospho-alpha-D-ribose 1-diphosphate (R00966, EC 2.4.2.9). Catalysed by uracil phosphoribosyltransferase: upp (ACQZ13_11150); pyrimidine operon attenuation protein / uracil phosphoribosyltransferase: pyrR (ACQZ13_25335).
  UMP <=> Uridine. UTP + Uridine <=> UDP + UMP (R00967). Catalysed by uridine kinase: udk.
  UMP <=> Uridine. GTP + Uridine <=> GDP + UMP (R00968, EC 2.7.1.48). Catalysed by uridine kinase: udk.
  UMP <=> Uridine. ITP + Uridine <=> IDP + UMP (R00970). Catalysed by uridine kinase: udk.
  UMP <=> Uridine. dGTP + Uridine <=> dGDP + UMP (R01880). Catalysed by uridine kinase: udk.
  UMP <=> Uridine. dTTP + Uridine <=> dTDP + UMP (R02097). Catalysed by uridine kinase: udk.
  UMP <=> Uridine. dCTP + Uridine <=> dCDP + UMP (R02327). Catalysed by uridine kinase: udk.
  UMP <=> Uridine. dUTP + Uridine <=> dUDP + UMP (R02332). Catalysed by uridine kinase: udk.
  1-Phosphatidyl-D-myo-inositol <=> Inositol 1-phosphate. 1-Phosphatidyl-D-myo-inositol + H2O <=> Inositol 1-phosphate + 1,2-Diacyl-sn-glycerol (R03332, EC 3.1.4.3). Catalysed by phospholipase C: ACQZ13_06005, ACQZ13_28000.
  3,4-Dihydroxybenzoate <=> 4-Carboxy-2-hydroxymuconate semialdehyde. 3,4-Dihydroxybenzoate + Oxygen <=> 4-Carboxy-2-hydroxymuconate semialdehyde (R01632, EC 1.13.11.8). Catalysed by protocatechuate 4,5-dioxygenase, alpha chain: ligA (ACQZ13_15010).
  4-Hydroxybenzoate <=> 3,4-Dihydroxybenzoate. 4-Hydroxybenzoate + Oxygen + NADPH + H+ <=> 3,4-Dihydroxybenzoate + NADP+ + H2O (R01298, EC 1.14.13.2). Catalysed by p-hydroxybenzoate 3-monooxygenase: pobA (ACQZ13_06330).
  Links Ubiquinol and Ubiquinone. 2 Ubiquinol + Oxygen + 8 H+ <=> 2 Ubiquinone + 2 H2O + 8 H+ (R11335, EC 7.1.1.3). Catalysed by cytochrome o ubiquinol oxidase subunit I: cyoB (ACQZ13_24330).
  meso-2,6-Diaminoheptanedioate <=> UDP-N-acetylmuramoyl-L-alanyl-gamma-D-glutamyl-meso-2,6-diaminopimelate. ATP + UDP-N-acetylmuramoyl-L-alanyl-D-glutamate + meso-2,6-Diaminoheptanedioate <=> ADP + Orthophosphate + UDP-N-acetylmuramoyl-L-alanyl-gamma-D-glutamyl-meso-2,6-diaminopimelate (R02788, EC 6.3.2.13). Catalysed by UDP-N-acetylmuramoyl-L-alanyl-D-glutamate--2,6-diaminopimelate ligase: ACQZ13_24040.
  UDP-N-acetylmuramoyl-L-alanyl-D-glutamyl-6-carboxy-L-lysyl-D-alanyl-D-alanine <=> Undecaprenyl-diphospho-N-acetylmuramoyl-L-alanyl-D-glutamyl-meso-2,6-diaminopimeloyl-D-alanyl-D-alanine. UDP-N-acetylmuramoyl-L-alanyl-D-glutamyl-6-carboxy-L-lysyl-D-alanyl-D-alanine + di-trans,poly-cis-Undecaprenyl phosphate <=> UMP + Undecaprenyl-diphospho-N-acetylmuramoyl-L-alanyl-D-glutamyl-meso-2,6-diaminopimeloyl-D-alanyl-D-alanine (R05630, EC 2.7.8.13). Catalysed by phospho-N-acetylmuramoyl-pentapeptide-transferase: mraY (ACQZ13_24030).
  Undecaprenyl-diphospho-N-acetylmuramoyl-L-alanyl-D-glutamyl-meso-2,6-diaminopimeloyl-D-alanyl-D-alanine <=> Undecaprenyl-diphospho-N-acetylmuramoyl-(N-acetylglucosamine)-L-alanyl-D-glutamyl-meso-2,6-diaminopimeloyl-D-alanyl-D-alanine. Undecaprenyl-diphospho-N-acetylmuramoyl-L-alanyl-D-glutamyl-meso-2,6-diaminopimeloyl-D-alanyl-D-alanine + UDP-N-acetyl-alpha-D-glucosamine <=> Undecaprenyl-diphospho-N-acetylmuramoyl-(N-acetylglucosamine)-L-alanyl-D-glutamyl-meso-2,6-diaminopimeloyl-D-alanyl-D-alanine + UDP (R05032, EC 2.4.1.227). Catalysed by UDP-N-acetylglucosamine--N-acetylmuramyl-(pentapeptide) pyrophosphoryl-undecaprenol N-acetylglucosamine transferase: murG (ACQZ13_24015).
  alpha,alpha'-Trehalose 6-phosphate <=> alpha,alpha-Trehalose. alpha,alpha'-Trehalose 6-phosphate + H2O <=> alpha,alpha-Trehalose + Orthophosphate (R02778, EC 3.1.3.12). Catalysed by trehalose 6-phosphate phosphatase: otsB (ACQZ13_15695).
  5-Dehydro-4-deoxy-D-glucarate <=> 2,5-Dioxopentanoate. 5-Dehydro-4-deoxy-D-glucarate <=> 2,5-Dioxopentanoate + H2O + CO2 (R02279, EC 4.2.1.41). Catalysed by 5-dehydro-4-deoxyglucarate dehydratase: kdgD (ACQZ13_10910).
  5-Dehydro-4-deoxy-D-glucarate <=> 2-Hydroxy-3-oxopropanoate. 5-Dehydro-4-deoxy-D-glucarate <=> Pyruvate + 2-Hydroxy-3-oxopropanoate (R02754, EC 4.1.2.20). Catalysed by 2-dehydro-3-deoxyglucarate aldolase: garL.
  Phenylacetyl-CoA <=> Phenylacetic acid. Phenylacetyl-CoA + H2O <=> Phenylacetic acid + CoA (R09840, EC 3.1.2.-). Catalysed by acyl-CoA thioesterase: paaI (ACQZ13_22025).
  L-Formylkynurenine <=> Formylanthranilate. L-Formylkynurenine + H2O <=> Formylanthranilate + L-Alanine (R03936, EC 3.7.1.3). Catalysed by kynureninase: kynU.
  Anthranilate <=> L-Kynurenine. L-Kynurenine + H2O <=> Anthranilate + L-Alanine (R00987, EC 3.7.1.3). Catalysed by kynureninase: kynU.
  3-Hydroxyanthranilate <=> Cinnavalininate. 2 3-Hydroxyanthranilate + 4 Oxygen <=> Cinnavalininate + 2 Superoxide + 2 Hydrogen peroxide + 2 H+ (R02670, EC 1.11.1.21). Catalysed by catalase-peroxidase: katG.
  Nicotinate D-ribonucleotide <=> Nicotinate. Nicotinate D-ribonucleotide + Diphosphate + ADP + Orthophosphate <=> Nicotinate + 5-Phospho-alpha-D-ribose 1-diphosphate + ATP + H2O + H+ (R01724, EC 6.3.4.21). Catalysed by nicotinate phosphoribosyltransferase: pncB (ACQZ13_06315), pncB (ACQZ13_08320).
  Nicotinate D-ribonucleotide <=> Nicotinate D-ribonucleoside. Nicotinate D-ribonucleotide + H2O <=> Nicotinate D-ribonucleoside + Orthophosphate (R03346, EC 3.1.3.5). Catalysed by 5'/3'-nucleotidase: surE.
  dGDP <=> dGTP. dGTP + Pyruvate <=> dGDP + Phosphoenolpyruvate (R01858, EC 2.7.1.40). Catalysed by pyruvate kinase: pyk.
  L-Alanine <=> D-Alanine (R00401, EC 5.1.1.1). Catalysed by alanine racemase: alr (ACQZ13_01610).
  Formate <=> CO2. Formate + NAD+ <=> H+ + CO2 + NADH (R00519, EC 1.17.1.9). Catalysed by formate dehydrogenase major subunit: fdnG (ACQZ13_22150); formate dehydrogenase iron-sulfur subunit: fdxH (ACQZ13_22145).
  Indole <=> L-Tryptophan. L-Serine + Indole <=> L-Tryptophan + H2O (R00674, EC 4.2.1.20). Catalysed by tryptophan synthase alpha chain: trpA.
  Pyridoxal phosphate <=> Pyridoxamine phosphate. Pyridoxamine phosphate + H2O + Oxygen <=> Pyridoxal phosphate + Ammonia + Hydrogen peroxide (R00277, EC 1.4.3.5). Catalysed by pyridoxamine 5'-phosphate oxidase: pdxH.
  2-Dehydro-3-deoxy-D-gluconate <=> (4S)-4,6-Dihydroxy-2,5-dioxohexanoate. 2-Dehydro-3-deoxy-D-gluconate + NAD+ <=> (4S)-4,6-Dihydroxy-2,5-dioxohexanoate + NADH + H+ (R01542, EC 1.1.1.127). Catalysed by 2-dehydro-3-deoxy-D-gluconate 5-dehydrogenase: kduD (ACQZ13_07950), kduD (ACQZ13_09075).
  Thymine <=> Thymidine. Thymidine + Orthophosphate <=> Thymine + 2-Deoxy-D-ribose 1-phosphate (R01570, EC 2.4.2.4). Catalysed by thymidine phosphorylase: deoA (ACQZ13_19455).
  Thymidine <=> dTMP. dTMP + H2O <=> Thymidine + Orthophosphate (R01569, EC 3.1.3.5). Catalysed by 5'/3'-nucleotidase: surE.
  7,8-Diaminononanoate <=> 8-Amino-7-(carboxyamino)nonanoate. 7,8-Diaminononanoate + CO2 <=> 8-Amino-7-(carboxyamino)nonanoate (R12933, EC 6.3.3.3). Catalysed by dethiobiotin synthetase: bioD.
  3-Oxopimeloyl-CoA <=> Glutaryl-CoA. 3-Oxopimeloyl-CoA + CoA <=> Glutaryl-CoA + Acetyl-CoA (R05586, EC 2.3.1.16). Catalysed by acetyl-CoA acyltransferase: ACQZ13_24200.
  Urea <=> HCO3-. Urea + 2 H2O <=> HCO3- + 2 Ammonia (R13420, EC 3.5.1.5). Catalysed by urease subunit alpha: ureC (ACQZ13_23400).
  Starch <=> Dextrin. Starch <=> Dextrin + Maltose (R02112, EC 3.2.1.1). Catalysed by alpha-amylase: ACQZ13_13045.
  Maltodextrin <=> Maltose. Maltodextrin + H2O <=> Maltose (R11262, EC 3.2.1.1). Catalysed by alpha-amylase: ACQZ13_13045.
  Maltose <=> D-Glucose. Amylose + n D-Glucose <=> n Maltose (R05196, EC 2.4.1.25). Catalysed by 4-alpha-glucanotransferase: malQ.
  O-Acetyl-L-serine <=> S-Sulfo-L-cysteine. O-Acetyl-L-serine + Thiosulfate <=> S-Sulfo-L-cysteine + Acetate (R03132, EC 2.5.1.144). Catalysed by S-sulfo-L-cysteine synthase (O-acetyl-L-serine-dependent): cysM (ACQZ13_12220).
  S-Formylglutathione <=> Formate. S-Formylglutathione + H2O <=> Formate + Glutathione (R00527, EC 3.1.2.12). Catalysed by S-formylglutathione hydrolase: fghA (ACQZ13_02410).
  Parapyruvate <=> Pyruvate. Parapyruvate <=> 2 Pyruvate (R00008, EC 4.1.3.17). Catalysed by 4-hydroxy-4-methyl-2-oxoglutarate aldolase: ligK (ACQZ13_15030).
  sn-Glycerol 3-phosphate <=> Glycerol. ATP + Glycerol <=> ADP + sn-Glycerol 3-phosphate (R00847, EC 2.7.1.30). Catalysed by glycerol kinase: glpK (ACQZ13_01920).
  sn-Glycerol 3-phosphate <=> Glycerone phosphate. sn-Glycerol 3-phosphate + FAD <=> Glycerone phosphate + FADH2 (R00848, EC 1.1.5.3). Catalysed by glycerol-3-phosphate dehydrogenase: glpD (ACQZ13_01930).
  N-Acetyl-D-glucosamine 6-phosphate <=> D-Glucosamine 6-phosphate. N-Acetyl-D-glucosamine 6-phosphate + H2O <=> D-Glucosamine 6-phosphate + Acetate (R02059, EC 3.5.1.25). Catalysed by N-acetylglucosamine-6-phosphate deacetylase: nagA (ACQZ13_03120).
  Ethanolamine <=> Acetaldehyde. Ethanolamine <=> Acetaldehyde + Ammonia (R00749, EC 4.3.1.7). Catalysed by ethanolamine ammonia-lyase large subunit: ACQZ13_16655; ethanolamine ammonia-lyase small subunit: eutC (ACQZ13_16660).
  CDP-diacylglycerol <=> Phosphatidylglycerophosphate. CDP-diacylglycerol + sn-Glycerol 3-phosphate <=> CMP + Phosphatidylglycerophosphate (R01801, EC 2.7.8.5). Catalysed by CDP-diacylglycerol---glycerol-3-phosphate 3-phosphatidyltransferase: pgsA (ACQZ13_13340).
  Cardiolipin <=> Phosphatidylglycerol. 2 Phosphatidylglycerol <=> Cardiolipin + Glycerol (R07390, EC 2.7.8.-). Catalysed by cardiolipin synthase A/B: ACQZ13_13995, clsB (ACQZ13_19090).
  D-Glucose 6-phosphate <=> D-Glucose. ATP + D-Glucose <=> ADP + D-Glucose 6-phosphate (R00299, EC 2.7.1.2). Catalysed by glucokinase: ACQZ13_20640.
  D-Glucose 6-phosphate <=> D-Fructose 6-phosphate (R00771, EC 5.3.1.9). Catalysed by glucose-6-phosphate isomerase: pgi.
  Cys-Gly <=> Glycine + L-Cysteine. Cys-Gly + H2O <=> L-Cysteine + Glycine (R00899, EC 3.4.11.2). Catalysed by aminopeptidase N: pepN (ACQZ13_23205).
  R-S-Cysteinylglycine <=> S-Substituted L-cysteine. R-S-Cysteinylglycine + H2O <=> S-Substituted L-cysteine + Glycine (R04951, EC 3.4.11.2). Catalysed by aminopeptidase N: pepN.
  Glutathione disulfide <=> Glutathione. 2 Glutathione + NADP+ <=> Glutathione disulfide + NADPH + H+ (R00115, EC 1.8.1.7). Catalysed by glutathione reductase (NADPH): gorA (ACQZ13_13910).
  Glutathione disulfide <=> Glutathione. 2 Glutathione + ROOH <=> Glutathione disulfide + H2O + ROH (R12578, EC 1.11.1.27). Catalysed by glutaredoxin/glutathione-dependent peroxiredoxin: ACQZ13_03305.
  (R)-Malate <=> Pyruvate. (R)-Malate + NAD+ <=> Pyruvate + CO2 + NADH + H+ (R00215, EC 1.1.1.83). Catalysed by tartrate dehydrogenase/decarboxylase / D-malate dehydrogenase: ACQZ13_06245.
  4-Carboxy-4-hydroxy-2-oxoadipate <=> Oxaloacetate. 4-Carboxy-4-hydroxy-2-oxoadipate <=> Oxaloacetate + Pyruvate (R00350, EC 4.1.3.17). Catalysed by 4-hydroxy-4-methyl-2-oxoglutarate aldolase: ligK.
  ITP <=> IMP. ITP + H2O <=> IMP + Diphosphate (R00720, EC 3.6.1.66). Catalysed by XTP/dITP diphosphohydrolase: rdgB.
  ITP <=> IDP. ATP + IDP <=> ADP + ITP (R00722, EC 2.7.4.6). Catalysed by nucleoside-diphosphate kinase: ndk.
  Acyl-[acyl-carrier protein] <=> trans-2,3-Dehydroacyl-[acyl-carrier protein]. Acyl-[acyl-carrier protein] + NADP+ <=> trans-2,3-Dehydroacyl-[acyl-carrier protein] + NADPH + H+ (R01404, EC 1.3.1.10). Catalysed by enoyl-[acyl-carrier protein] reductase I: fabI.
  Cob(I)alamin <=> Cobamide coenzyme. ATP + Cob(I)alamin <=> Triphosphate + Cobamide coenzyme (R01492, EC 2.5.1.17). Catalysed by cob(I)alamin adenosyltransferase: cobO.
  Deoxycytidine <=> dCMP. dCMP + H2O <=> Deoxycytidine + Orthophosphate (R01664, EC 3.1.3.5). Catalysed by 5'/3'-nucleotidase: surE.
  Pyridoxal <=> Pyridoxamine. Pyridoxamine + H2O + Oxygen <=> Pyridoxal + Ammonia + Hydrogen peroxide (R01710, EC 1.4.3.5). Catalysed by pyridoxamine 5'-phosphate oxidase: pdxH.
  Pyridoxal <=> Pyridoxine. Pyridoxine + Oxygen <=> Pyridoxal + Hydrogen peroxide (R01711, EC 1.4.3.5). Catalysed by pyridoxamine 5'-phosphate oxidase: pdxH.
  2-Keto-D-gluconic acid <=> D-Gluconic acid. D-Gluconic acid + FAD <=> 2-Keto-D-gluconic acid + FADH2 (R01741, EC 1.1.99.3). Catalysed by gluconate 2-dehydrogenase gamma chain: ACQZ13_16720.
  Nicotinamide-beta-riboside <=> Nicotinamide D-ribonucleotide. Nicotinamide D-ribonucleotide + H2O <=> Nicotinamide-beta-riboside + Orthophosphate (R02323, EC 3.1.3.5). Catalysed by 5'/3'-nucleotidase: surE.
  Nicotinamide D-ribonucleotide <=> NAD+. ATP + Nicotinamide D-ribonucleotide <=> Diphosphate + NAD+ (R00137, EC 2.7.7.1, 2.7.7.18). Catalysed by nicotinate-nucleotide adenylyltransferase: nadD; HTH-type transcriptional regulator, transcriptional repressor of NAD biosynthesis genes: ACQZ13_19865.
  Nicotinamide-beta-riboside <=> Nicotinamide D-ribonucleotide. ATP + Nicotinamide-beta-riboside <=> ADP + Nicotinamide D-ribonucleotide (R02324, EC 2.7.1.22). Catalysed by HTH-type transcriptional regulator, transcriptional repressor of NAD biosynthesis genes: ACQZ13_19865.
  Deoxycytidine <=> Deoxyuridine. Deoxycytidine + H2O <=> Deoxyuridine + Ammonia (R02485, EC 3.5.4.5). Catalysed by cytidine deaminase: cdd.
  Deoxyuridine <=> dUMP. dUMP + H2O <=> Deoxyuridine + Orthophosphate (R02102, EC 3.1.3.5). Catalysed by 5'/3'-nucleotidase: surE.
  Deoxyuridine <=> Uracil. Deoxyuridine + Orthophosphate <=> Uracil + 2-Deoxy-D-ribose 1-phosphate (R02484, EC 2.4.2.4). Catalysed by thymidine phosphorylase: deoA.
  beta-D-Fructose 6-phosphate <=> alpha-D-Glucose 6-phosphate. alpha-D-Glucose 6-phosphate <=> beta-D-Fructose 6-phosphate (R02740, EC 5.3.1.9). Catalysed by glucose-6-phosphate isomerase: pgi.
  (3R)-3-Hydroxyacyl-[acyl-carrier protein] <=> trans-2,3-Dehydroacyl-[acyl-carrier protein]. (3R)-3-Hydroxyacyl-[acyl-carrier protein] <=> trans-2,3-Dehydroacyl-[acyl-carrier protein] + H2O (R10208, EC 4.2.1.59). Catalysed by 3-hydroxyacyl-[acyl-carrier-protein] dehydratase: fabZ.
  UDP-N-acetylmuramoyl-L-alanine <=> UDP-N-acetylmuramoyl-L-alanyl-D-glutamate. ATP + UDP-N-acetylmuramoyl-L-alanine + D-Glutamate <=> ADP + Orthophosphate + UDP-N-acetylmuramoyl-L-alanyl-D-glutamate (R02783, EC 6.3.2.9). Catalysed by UDP-N-acetylmuramoylalanine--D-glutamate ligase: murD (ACQZ13_24025).
  UDPMurNAc(oyl-L-Ala-D-gamma-Glu-L-Lys-D-Ala-D-Ala) <=> MurAc(oyl-L-Ala-D-gamma-Glu-L-Lys-D-Ala-D-Ala)-diphospho-undecaprenol. UDPMurNAc(oyl-L-Ala-D-gamma-Glu-L-Lys-D-Ala-D-Ala) + di-trans,poly-cis-Undecaprenyl phosphate <=> UMP + MurAc(oyl-L-Ala-D-gamma-Glu-L-Lys-D-Ala-D-Ala)-diphospho-undecaprenol (R05629, EC 2.7.8.13). Catalysed by phospho-N-acetylmuramoyl-pentapeptide-transferase: mraY.
  MurAc(oyl-L-Ala-D-gamma-Glu-L-Lys-D-Ala-D-Ala)-diphospho-undecaprenol <=> Undecaprenyl-diphospho-N-acetylmuramoyl-(N-acetylglucosamine)-L-alanyl-gamma-D-glutamyl-L-lysyl-D-alanyl-D-alanine. MurAc(oyl-L-Ala-D-gamma-Glu-L-Lys-D-Ala-D-Ala)-diphospho-undecaprenol + UDP-N-acetyl-alpha-D-glucosamine <=> Undecaprenyl-diphospho-N-acetylmuramoyl-(N-acetylglucosamine)-L-alanyl-gamma-D-glutamyl-L-lysyl-D-alanyl-D-alanine + UDP (R05662, EC 2.4.1.227). Catalysed by UDP-N-acetylglucosamine--N-acetylmuramyl-(pentapeptide) pyrophosphoryl-undecaprenol N-acetylglucosamine transferase: murG.
  XTP <=> Xanthosine 5'-phosphate. XTP + H2O <=> Xanthosine 5'-phosphate + Diphosphate (R02720, EC 3.6.1.66). Catalysed by XTP/dITP diphosphohydrolase: rdgB.
  2-Carboxy-2,5-dihydro-5-oxofuran-2-acetate <=> 3-Carboxy-cis,cis-muconate (R03307, EC 5.5.1.2). Catalysed by 3-carboxy-cis,cis-muconate cycloisomerase: ACQZ13_23280.
  3'-AMP <=> Adenosine. 3'-AMP + H2O <=> Adenosine + Orthophosphate (R01562, EC 3.1.3.6). Catalysed by 5'/3'-nucleotidase: surE.
  3'-UMP <=> Uridine. 3'-UMP + H2O <=> Uridine + Orthophosphate (R01877, EC 3.1.3.6). Catalysed by 5'/3'-nucleotidase: surE.
  Cyanate <=> Carbamate. Cyanate + H+ + HCO3- <=> CO2 + Carbamate (R03546, EC 4.2.1.104). Catalysed by cyanate lyase: cynS (ACQZ13_12040).
  Carbamate <=> Carbamoyl phosphate. ATP + Carbamate <=> ADP + Carbamoyl phosphate (R01395, EC 6.3.5.5). Catalysed by carbamoyl-phosphate synthase large subunit: carB; carbamoyl-phosphate synthase small subunit: carA.
  Hydrogen selenide <=> Selenophosphoric acid. ATP + Hydrogen selenide + H2O <=> AMP + Selenophosphoric acid + Orthophosphate (R03595, EC 2.7.9.3). Catalysed by selenide, water dikinase: selD (ACQZ13_03415).
  Selenophosphoric acid <=> L-Selenocysteinyl-tRNA(Sec). L-Seryl-tRNA(Sec) + Selenophosphoric acid <=> L-Selenocysteinyl-tRNA(Sec) + Orthophosphate (R08219, EC 2.9.1.1). Catalysed by L-seryl-tRNA(Ser) seleniumtransferase: selA (ACQZ13_22130).
  Glutaminyl-tRNA <=> L-Glutamine. ATP + L-Glutamine + tRNA(Gln) <=> AMP + Diphosphate + Glutaminyl-tRNA (R03652, EC 6.1.1.18). Catalysed by glutaminyl-tRNA synthetase: ACQZ13_22285.
  Glutaminyl-tRNA <=> L-Glutamyl-tRNA(Gln). Glutaminyl-tRNA + L-Glutamate + Orthophosphate + ADP <=> L-Glutamyl-tRNA(Gln) + L-Glutamine + ATP + H2O (R03905, EC 6.3.5.7). Catalysed by aspartyl-tRNA(Asn)/glutamyl-tRNA(Gln) amidotransferase subunit B: gatB (ACQZ13_28460); aspartyl-tRNA(Asn)/glutamyl-tRNA(Gln) amidotransferase subunit C: gatC (ACQZ13_28450).
  3'-CMP <=> Cytidine. 3'-CMP + H2O <=> Cytidine + Orthophosphate (R02370, EC 3.1.3.6). Catalysed by 5'/3'-nucleotidase: surE.
  2-Methylbut-2-enoyl-CoA <=> (S)-2-Methylbutanoyl-CoA. (S)-2-Methylbutanoyl-CoA + Acceptor <=> 2-Methylbut-2-enoyl-CoA + Reduced acceptor (R03172, EC 1.3.8.1). Catalysed by butyryl-CoA dehydrogenase: ACQZ13_05245.
  O-1-Alk-1-enyl-2-acyl-sn-glycero-3-phosphoethanolamine <=> 1-Alkenyl-2-acylglycerol. O-1-Alk-1-enyl-2-acyl-sn-glycero-3-phosphoethanolamine + H2O <=> 1-Alkenyl-2-acylglycerol + Ethanolamine phosphate (R07381, EC 3.1.4.3). Catalysed by phospholipase C: ACQZ13_06005, ACQZ13_28000.
  Selenohomocysteine <=> L-Selenomethionine. Selenohomocysteine + 5-Methyltetrahydropteroyltri-L-glutamate <=> L-Selenomethionine + Tetrahydropteroyltri-L-glutamate (R09365, EC 2.1.1.13). Catalysed by 5-methyltetrahydrofolate--homocysteine methyltransferase: metH.
  Guanosine 3'-phosphate <=> Guanosine. Guanosine 3'-phosphate + H2O <=> Guanosine + Orthophosphate (R02148, EC 3.1.3.6). Catalysed by 5'/3'-nucleotidase: surE.
  D-Galactarate <=> 5-Dehydro-4-deoxy-D-glucarate. D-Galactarate <=> 5-Dehydro-4-deoxy-D-glucarate + H2O (R05608, EC 4.2.1.42). Catalysed by galactarate dehydratase: garD (ACQZ13_10895); L-talarate/galactarate dehydratase: ACQZ13_11955.
  L-Allothreonine <=> Glycine. L-Allothreonine <=> Glycine + Acetaldehyde (R06171, EC 4.1.2.48). Catalysed by threonine aldolase: ltaE.
  (R,R)-Tartaric acid <=> 2-Hydroxy-3-oxosuccinate. (R,R)-Tartaric acid + NAD+ <=> 2-Hydroxy-3-oxosuccinate + NADH + H+ (R06180, EC 1.1.1.93). Catalysed by tartrate dehydrogenase/decarboxylase / D-malate dehydrogenase: ACQZ13_06245.
  (S)-2-Aminobutanoate <=> gamma-L-Glutamyl-L-2-aminobutyrate. ATP + L-Glutamate + (S)-2-Aminobutanoate <=> ADP + Orthophosphate + gamma-L-Glutamyl-L-2-aminobutyrate (R10993, EC 6.3.2.2). Catalysed by glutamate---cysteine ligase: gshA.
  gamma-L-Glutamyl-L-2-aminobutyrate <=> Ophthalmate. ATP + gamma-L-Glutamyl-L-2-aminobutyrate + Glycine <=> ADP + Orthophosphate + Ophthalmate (R10994, EC 6.3.2.3). Catalysed by glutathione synthase: gshB.
  Acyl-[acyl-carrier protein] <=> Acyl phosphate. Acyl-[acyl-carrier protein] + Orthophosphate <=> Acyl phosphate + Acyl-carrier protein (R12240, EC 2.3.1.274). Catalysed by phosphate acyltransferase: plsX (ACQZ13_24910).
  Acyl-[acyl-carrier protein] + Malonyl-[acyl-carrier protein] <=> 3-Oxoacyl-[acyl-carrier protein] + CO2 + Acyl-carrier protein (R02768, EC 2.3.1.179). Catalysed by 3-oxoacyl-[acyl-carrier-protein] synthase II: fabF.

Other genes on the map:
  ccoP (ACQZ13_21535): cytochrome c oxidase cbb3-type subunit III [K00406]
  petA (ACQZ13_07770): ubiquinol-cytochrome c reductase iron-sulfur subunit [K00411; EC 7.1.1.8]
  atpB (ACQZ13_02515): F-type H+-transporting ATPase subunit a [K02108]
  atpE (ACQZ13_02520): F-type H+-transporting ATPase subunit c [K02110]
  atpA (ACQZ13_02535): F-type H+/Na+-transporting ATPase subunit alpha [K02111; EC 7.1.2.2, 7.2.2.1]
  atpD (ACQZ13_02545): F-type H+/Na+-transporting ATPase subunit beta [K02112; EC 7.1.2.2, 7.2.2.1]
  ACQZ13_02550: F0F1 ATP synthase subunit epsilon [K02114]
  atpG (ACQZ13_02540): F-type H+-transporting ATPase subunit gamma [K02115]
  ctaD (ACQZ13_25245): cytochrome c oxidase subunit I [K02274; EC 7.1.1.9]
  coxB (ACQZ13_14510): cytochrome c oxidase subunit II [K02275; EC 7.1.1.9]
  coxB (ACQZ13_25250): cytochrome c oxidase subunit II [K02275; EC 7.1.1.9]
  cyoD (ACQZ13_24320): cytochrome o ubiquinol oxidase subunit IV [K02300]
  pbpC (ACQZ13_22810): penicillin-binding protein 1C [K05367; EC 2.4.99.28]
  mrdA (ACQZ13_28430): penicillin-binding protein 2 [K05515; EC 3.4.16.4]
  ACQZ13_26770: D-alanyl-D-alanine carboxypeptidase family protein [K07258; EC 3.4.16.4]

This pathway is Metabolic pathways - Roseateles sp. L2-2.
KEGG pathway rog01100

Modules complete in this genome:
  Valine/isoleucine biosynthesis, pyruvate => valine / 2-oxobutanoate => isoleucine (M00019)
  Shikimate pathway, phosphoenolpyruvate + erythrose-4P => chorismate (M00022)
  Tryptophan biosynthesis, chorismate => tryptophan (M00023)
  Phenylalanine biosynthesis, chorismate => phenylpyruvate => phenylalanine (M00024)
  Histidine biosynthesis, PRPP => histidine (M00026)
  De novo purine biosynthesis, PRPP + glutamine => IMP (M00048)
  Adenine ribonucleotide biosynthesis, IMP => ADP,ATP (M00049)
  Cytochrome c oxidase, cbb3-type (M00156)
  beta-Oxidation, acyl-CoA synthesis (M00086)
  CMP-KDO biosynthesis, ribulose-5P => CMP-KDO (M00063)
  NADH:quinone oxidoreductase, prokaryotes (M00144)
  Succinate dehydrogenase, prokaryotes (M00149)
  Citrate cycle, first carbon oxidation, oxaloacetate => 2-oxoglutarate (M00010)
  Citrate cycle, second carbon oxidation, 2-oxoglutarate => oxaloacetate (M00011)
  Glyoxylate cycle (M00012)
  Glycolysis, core module involving three-carbon compounds (M00002)
  Gluconeogenesis, oxaloacetate => fructose-6P (M00003)
  PRPP biosynthesis, ribose-5P => PRPP (M00005)
  Ubiquinone biosynthesis, prokaryotes, chorismate (+ polyprenyl-PP) => ubiquinol (M00117)
  Glutathione biosynthesis, glutamate => glutathione (M00118)
  Pentose phosphate pathway, non-oxidative phase, fructose-6P => ribose-5P (M00007)
  Entner-Doudoroff pathway, glucose-6P => glyceraldehyde-3P + pyruvate (M00008)
  Lysine biosynthesis, succinyl-DAP pathway, aspartate => lysine (M00016)
  Coenzyme A biosynthesis, pantothenate => CoA (M00120)
  Cobalamin biosynthesis, cobyrinate a,c-diamide => cobalamin (M00122)
  Biotin biosynthesis, pimeloyl-ACP/CoA => biotin (M00123)
  Cytochrome bc1 complex respiratory unit (M00151)
  Cytochrome c oxidase, prokaryotes (M00155)
  UDP-Glc biosynthesis, Glc => UDP-Glc (M00549)
  Galactose degradation, Leloir pathway, galactose => alpha-D-glucose-1P (M00632)
  Assimilatory nitrate reduction, nitrate => ammonia (M00531)
  UDP-Gal biosynthesis, Gal => UDP-Gal (M00554)
  Isoleucine biosynthesis, threonine => 2-oxobutanoate => isoleucine (M00570)
  F-type ATPase, prokaryotes and chloroplasts (M00157)
  Leucine biosynthesis, 2-oxoisovalerate => 2-oxoisocaproate (M00432)
  Fatty acid biosynthesis, elongation (M00083)
  Pyruvate oxidation, pyruvate => acetyl-CoA (M00307)
  beta-Oxidation (M00087)
  Phosphatidylethanolamine (PE) biosynthesis, PA => PS => PE (M00093)
  Arginine biosynthesis, ornithine => arginine (M00844)
  dTDP-L-Rha biosynthesis, Glc-1P => dTDP-L-Rha (M00793)
  Lipoic acid biosynthesis, plants and bacteria, octanoyl-ACP => dihydrolipoyl-E2/H (M00881)
  Pyrimidine deoxyribonucleotide biosynthesis, UDP => dTTP (M00938)
  UDP-GlcNAc biosynthesis, prokaryotes, Fru-6P => UDP-GlcNAc (M00909)
  UDP-MurNAc biosynthesis, Fru-6P => UDP-MurNAc (M00995)
  PreQ1 biosynthesis, GTP => 7-Aminomethyl-7-deazaguanine (M00988)
  UDP-MurNAc biosynthesis, anhMurNAc => UDP-MurNAc (M00996)
  UDP-Galf biosynthesis, UDP-Glc => UDP-Galf (M01004)
  Methylcitrate cycle (M00982)
